Homologous recombination - Mycobacterium tuberculosis Beijing/NITR203
KEGG pathway mtj03440
Organism: Mycobacterium tuberculosis Beijing/NITR203 (Prokaryotes > Bacteria > Actinomycetota > Mycobacterium)
Derived from the reference map by orthology, which does not show that the pathway is active here.
Class: Genetic Information Processing > Replication and repair

[Genes]
J112_00290: single-stranded DNA-binding protein [K03111]
J112_13290: hypothetical protein [K03111]
recF (J112_00015): recombination protein F [K03629]
recO (J112_12675): DNA repair protein RecO [K03584]
recR (J112_19965): recombination protein RecR [K06187]
recA (J112_14655): DNA recombination protein RecA [K03553]
J112_08715: DNA polymerase I [K02335; EC 2.7.7.7]
ruvA (J112_13910): Holliday junction DNA helicase RuvA [K03550]
ruvB (J112_13905): Holliday junction DNA helicase RuvB [K03551; EC 5.6.2.4]
ruvC (J112_13915): Holliday junction resolvase [K01159; EC 3.1.21.10]
J112_15920: ATP-dependent DNA helicase RecG [K03655; EC 5.6.2.4]
J112_03370: exonuclease V beta chain [K03582; EC 3.1.11.5]
J112_03375: exodeoxyribonuclease V subunit gamma [K03583; EC 3.1.11.5]
J112_03365: exonuclease V alpha subunit recD [K03581; EC 3.1.11.5]
dnaE (J112_08300): DNA polymerase III subunit alpha [K02337; EC 2.7.7.7]
J112_00010: DNA polymerase III subunit beta [K02338; EC 2.7.7.7]
J112_19995: DNA polymerase III subunits gamma and tau [K02343; EC 2.7.7.7]
J112_12945: hypothetical protein [K02340; EC 2.7.7.7]
J112_19590: DNA polymerase III subunit delta' [K02341; EC 2.7.7.7]
J112_19945: DNA polymerase III subunit epsilon [K02342; EC 2.7.7.7]
J112_11755: hypothetical protein [K02342; EC 2.7.7.7]
J112_07550: primosome assembly protein PriA [K04066; EC 5.6.2.4]
